Model Exported from COBRA Toolbox (emilpaulitz/PCM): fatty acid synthesis
Organism: an organism or community that the file does not name
78 reactions and 20 genes.

1. A-CoA carboxylase, EC 6.4.1.2
   Adenosine 5-triphosphate + [FA0705] CoA 2:0 [Acetyl coenzyme A] + Bicarbonate → Adenosine 5-diphosphate + Orthophosphate + H+, proton + [FA0705] CoA 3:1;O2 [Malonyl-Coenzyme A]  (chloroplast)
   Genes: ATBla_1_2G37200 and ATBla_1_5G23370 and ATBla_1_5G35700 and AtCg00500

2. enoyl-(acyl carrier protein) reductase, EC 1.3.1.9
   [FA0706] 4:1(2E)-acp [But-2-enoyl-(acyl-carrier-protein)] + NADH + H+, proton → [FA0706] 4:0-acp [Butyryl-(acyl-carrier-protein)] + NAD+  (chloroplast)

3. ketoacyl-(ACP) synthase I, EC 2.3.1.41
   [FA0706] 4:0-acp [Butyryl-(acyl-carrier-protein)] + H+, proton + Malonyl-acyl-carrier-protein → holo-[acyl-carrier-protein] + CO2, carbon dioxide + [FA0706] 6:1;O-acp [3-Oxohexanoyl-(acyl-carrier-protein)]  (chloroplast)
   Genes: ATBla_1_5G45420

4. malonyl-CoA:[acyl-carrier-protein] S-malonyltransferase, EC 2.3.1.39, 2.3.1.85, 2.3.1.86, 2.3.1.-
   [FA0705] CoA 3:1;O2 [Malonyl-Coenzyme A] + holo-[acyl-carrier-protein] → Malonyl-acyl-carrier-protein + CoA  (chloroplast)
   Genes: ATBla_1_2G29520

5. ketoacyl-(ACP) synthase III, EC 2.3.1.180
   [FA0705] CoA 2:0 [Acetyl coenzyme A] + H+, proton + Malonyl-acyl-carrier-protein → [FA0706] 4:0-acp [Acetoacetyl-(acyl-carrier-protein)] + CO2, carbon dioxide + CoA  (chloroplast)
   Genes: ATBla_1_1G55350

6. 3-oxoacyl-(acyl-carrier-protein) reductase, EC 1.1.1.100
   [FA0706] 4:0-acp [Acetoacetyl-(acyl-carrier-protein)] + NADPH + H+, proton → NADP+ + [FA0706] 4:0;3OH-acp [(3R)-3-Hydroxybutanoyl-(acyl-carrier-protein)]  (chloroplast)
   Genes: ATBla_1_1G32610

7. 3-hydroxyacyl-(acyl-carrier-protein) dehydratase, EC 4.2.1.59
   [FA0706] 4:0;3OH-acp [(3R)-3-Hydroxybutanoyl-(acyl-carrier-protein)] → [FA0706] 4:1(2E)-acp [But-2-enoyl-(acyl-carrier-protein)] + H2O, water  (chloroplast)
   Genes: ATBla_1_2G22150

8. acyl-ACP Thioesterase, EC 3.1.2.14
   H2O, water + [FA0706] 16:0-acp [Hexadecanoyl-[acyl-carrier-protein]] → H+, proton + holo-[acyl-carrier-protein] + [FA0101] FA 16:0  (chloroplast)
   Genes: ATBla_1_1G17380

9. enoyl-(acyl carrier protein) reductase, EC 1.3.1.9
   NADH + H+, proton + [FA0706] 6:1(2E)-acp [trans-Hex-2-enoyl-(acyl-carrier-protein)] → [FA0706] 6:0-acp [Hexanoyl-(acyl-carrier-protein)] + NAD+  (chloroplast)

10. ketoacyl-(ACP) synthase I, EC 2.3.1.41
   H+, proton + Malonyl-acyl-carrier-protein + [FA0706] 6:0-acp [Hexanoyl-(acyl-carrier-protein)] → holo-[acyl-carrier-protein] + CO2, carbon dioxide + [FA0706] 8:1;O-acp [3-Oxooctanoyl-(acyl-carrier-protein)]  (chloroplast)
   Genes: ATBla_1_5G45420

11. dodecanoyl-[acyl-carrier-protein] hydrolase (reversible)
   H+, proton + holo-[acyl-carrier-protein] + Dodecanoic acid → H2O, water + [FA0706] 12:0-acp [Lauroyl-(acyl-carrier-protein)]  (chloroplast)
   Genes: ATBla_1_3G34200

12. acyl-ACP Thioesterase, EC 3.1.2.14
   H2O, water + [FA0706] 16:0-acp [Hexadecanoyl-[acyl-carrier-protein]] → H+, proton + holo-[acyl-carrier-protein] + [FA0101] FA 16:0  (chloroplast)
   Genes: ATBla_1_3G34200

13. enoyl-(acyl carrier protein) reductase, EC 1.3.1.9
   NADH + H+, proton + [FA0706] 8:1(2E)-acp [trans-Oct-2-enoyl-(acyl-carrier-protein)] → [FA0706] 8:0-acp [Octanoyl-(acyl-carrier-protein)] + NAD+  (chloroplast)

14. ketoacyl-(ACP) synthase I, EC 2.3.1.41
   H+, proton + Malonyl-acyl-carrier-protein + [FA0706] 8:0-acp [Octanoyl-(acyl-carrier-protein)] → holo-[acyl-carrier-protein] + CO2, carbon dioxide + [FA0706] 10:1;O-acp [3-Oxodecanoyl-(acyl-carrier-protein)]  (chloroplast)
   Genes: ATBla_1_5G45420

15. Acyl-[acyl-carrier-protein]:malonyl-[acyl-carrier-protein] C-acyltransferase (decarboxylating) (reversible)
   [FA0706] 4:0-acp [Acetoacetyl-(acyl-carrier-protein)] + holo-[acyl-carrier-protein] + CO2, carbon dioxide → H+, proton + Malonyl-acyl-carrier-protein + Acetyl-[acyl-carrier protein]  (chloroplast)
   Genes: ATBla_1_5G45420

16. enoyl-(acyl carrier protein) reductase, EC 1.3.1.9
   NADH + H+, proton + [FA0706] 10:1(2E)-acp [10:1(2E)-acp [trans-Dec-2-enoyl-(acyl-carrier-protein)]] → [FA0706] 10:0-acp [Decanoyl-(acyl-carrier-protein)] + NAD+  (chloroplast)

17. ketoacyl-(ACP) synthase I, EC 2.3.1.41
   H+, proton + Malonyl-acyl-carrier-protein + [FA0706] 10:0-acp [Decanoyl-(acyl-carrier-protein)] → holo-[acyl-carrier-protein] + CO2, carbon dioxide + [FA0706] 12:1;O-acp [3-Oxododecanoyl-(acyl-carrier-protein)]  (chloroplast)
   Genes: ATBla_1_5G45420

18. 3-oxoacyl-(acyl-carrier-protein) reductase, EC 1.1.1.100
   NADPH + H+, proton + [FA0706] 12:1;O-acp [3-Oxododecanoyl-(acyl-carrier-protein)] → NADP+ + [FA0706] 12:0;O-acp [(R)-3-Hydroxydodecanoyl-(acyl-carrier-protein)]  (chloroplast)
   Genes: ATBla_1_1G32610

19. 3-hydroxyacyl-(acyl-carrier-protein) dehydratase, EC 4.2.1.59
   [FA0706] 12:0;O-acp [(R)-3-Hydroxydodecanoyl-(acyl-carrier-protein)] → H2O, water + [FA0706] 12:1(2E)-acp [trans-Dodec-2-enoyl-(acyl-carrier-protein)]  (chloroplast)
   Genes: ATBla_1_2G22150

20. acyl-ACP Thioesterase, EC 3.1.2.14
   H2O, water + [FA0706] 18:0-acp [Stearoyl-(acyl-carrier-protein)] → H+, proton + holo-[acyl-carrier-protein] + [FA0101] FA 18:0  (chloroplast)
   Genes: ATBla_1_1G17380

21. enoyl-(acyl carrier protein) reductase, EC 1.3.1.9
   NADH + H+, proton + [FA0706] 12:1(2E)-acp [trans-Dodec-2-enoyl-(acyl-carrier-protein)] → [FA0706] 12:0-acp [Lauroyl-(acyl-carrier-protein)] + NAD+  (chloroplast)

22. ketoacyl-(ACP) synthase I, EC 2.3.1.41
   H+, proton + Malonyl-acyl-carrier-protein + [FA0706] 12:0-acp [Lauroyl-(acyl-carrier-protein)] → holo-[acyl-carrier-protein] + CO2, carbon dioxide + [FA0706] 14:1;O-acp [3-Oxotetradecanoyl-(acyl-carrier-protein)]  (chloroplast)
   Genes: ATBla_1_5G45420

23. 3-oxoacyl-(acyl-carrier-protein) reductase, EC 1.1.1.100
   NADPH + H+, proton + [FA0706] 14:1;O-acp [3-Oxotetradecanoyl-(acyl-carrier-protein)] → NADP+ + [FA0706] 14:0;O-acp [(3R)-3-Hydroxytetradecanoyl-(acyl-carrier-protein)]  (chloroplast)
   Genes: ATBla_1_1G32610

24. 3-hydroxyacyl-(acyl-carrier-protein) dehydratase, EC 4.2.1.59
   [FA0706] 14:0;O-acp [(3R)-3-Hydroxytetradecanoyl-(acyl-carrier-protein)] → H2O, water + [FA0706] 14:1(2E)-acp [trans-Tetradec-2-enoyl-(acyl-carrier-protein)]  (chloroplast)
   Genes: ATBla_1_2G22150

25. acyl-ACP Thioesterase, EC 3.1.2.14
   H2O, water + [FA0706] 18:0-acp [Stearoyl-(acyl-carrier-protein)] → H+, proton + holo-[acyl-carrier-protein] + [FA0101] FA 18:0  (chloroplast)
   Genes: ATBla_1_3G34200

26. enoyl-(acyl carrier protein) reductase, EC 1.3.1.9
   NADH + H+, proton + [FA0706] 14:1(2E)-acp [trans-Tetradec-2-enoyl-(acyl-carrier-protein)] → [FA0706] 14:0-acp [Tetradecanoyl-(acyl-carrier-protein)] + NAD+  (chloroplast)

27. ketoacyl-(ACP) synthase I, EC 2.3.1.41
   H+, proton + Malonyl-acyl-carrier-protein + [FA0706] 14:0-acp [Tetradecanoyl-(acyl-carrier-protein)] → holo-[acyl-carrier-protein] + CO2, carbon dioxide + [FA0706] 16:1;O-acp [3-Oxohexadecanoyl-(acyl-carrier-protein)]  (chloroplast)
   Genes: ATBla_1_5G45420

28. 3-oxoacyl-(acyl-carrier-protein) reductase, EC 1.1.1.100
   NADPH + H+, proton + [FA0706] 16:1;O-acp [3-Oxohexadecanoyl-(acyl-carrier-protein)] → NADP+ + [FA0706] 16:0;O-acp [(3R)-3-Hydroxypalmitoyl-(acyl-carrier-protein)]  (chloroplast)
   Genes: ATBla_1_1G32610

29. 3-hydroxyacyl-(acyl-carrier-protein) dehydratase, EC 4.2.1.59
   [FA0706] 16:0;O-acp [(3R)-3-Hydroxypalmitoyl-(acyl-carrier-protein)] → H2O, water + [FA0706] 16:1(2E)-acp [trans-Hexadec-2-enoyl-(acyl-carrier-protein)]  (chloroplast)
   Genes: ATBla_1_2G22150

30. acyl-ACP Thioesterase, EC 3.1.2.14
   H2O, water + [FA0706] 18:1(9Z)-acp [Oleoyl-(acyl-carrier-protein)] → H+, proton + holo-[acyl-carrier-protein] + [FA0101] FA 18:1(9Z)  (chloroplast)
   Genes: ATBla_1_1G17380

31. enoyl-(acyl carrier protein) reductase, EC 1.3.1.9
   NADH + H+, proton + [FA0706] 16:1(2E)-acp [trans-Hexadec-2-enoyl-(acyl-carrier-protein)] → [FA0706] 16:0-acp [Hexadecanoyl-[acyl-carrier-protein]] + NAD+  (chloroplast)

32. ketoacyl-(ACP) synthase II, EC 2.3.1.179
   H+, proton + Malonyl-acyl-carrier-protein + [FA0706] 16:0-acp [Hexadecanoyl-[acyl-carrier-protein]] → holo-[acyl-carrier-protein] + CO2, carbon dioxide + [FA0706] 18:1;O-acp [3-Oxostearoyl-(acyl-carrier-protein)]  (chloroplast)

33. 3-oxoacyl-(acyl-carrier-protein) reductase, EC 1.1.1.100
   NADPH + H+, proton + [FA0706] 18:1;O-acp [3-Oxostearoyl-(acyl-carrier-protein)] → NADP+ + [FA0706] 18:0;O-acp [(R)-3-Hydroxyoctadecanoyl-(acyl-carrier-protein)]  (chloroplast)
   Genes: ATBla_1_1G32610

34. 3-hydroxyacyl-(acyl-carrier-protein) dehydratase, EC 4.2.1.59
   [FA0706] 18:0;O-acp [(R)-3-Hydroxyoctadecanoyl-(acyl-carrier-protein)] → H2O, water + [FA0706] 18:1(2E)-acp [trans-Octadec-2-enoyl-(acyl-carrier-protein)]  (chloroplast)
   Genes: ATBla_1_2G22150

35. acyl-ACP Thioesterase, EC 3.1.2.14
   H2O, water + [FA0706] 18:1(9Z)-acp [Oleoyl-(acyl-carrier-protein)] → H+, proton + holo-[acyl-carrier-protein] + [FA0101] FA 18:1(9Z)  (chloroplast)
   Genes: ATBla_1_3G34200

36. enoyl-(acyl carrier protein) reductase, EC 1.3.1.9
   NADH + H+, proton + [FA0706] 18:1(2E)-acp [trans-Octadec-2-enoyl-(acyl-carrier-protein)] → [FA0706] 18:0-acp [Stearoyl-(acyl-carrier-protein)] + NAD+  (chloroplast)

37. stearoyl-(acyl-carrier-protein) 9-desaturase, EC 1.14.19.2
   O2, oxygen + 2 H+, proton + 2 Reduced ferredoxin + [FA0706] 18:0-acp [Stearoyl-(acyl-carrier-protein)] → 2 H2O, water + 2 Oxidized ferredoxin + [FA0706] 18:1(9Z)-acp [Oleoyl-(acyl-carrier-protein)]  (chloroplast)
   Genes: ATBla_1_1G42260

38. dodecanoyl-[acyl-carrier-protein] hydrolase
   H2O, water + [FA0706] 12:0-acp [Lauroyl-(acyl-carrier-protein)] → H+, proton + holo-[acyl-carrier-protein] + Dodecanoic acid  (chloroplast)
   Genes: ATBla_1_3G34200

39. 3-oxoacyl-(acyl-carrier-protein) reductase, EC 1.1.1.100
   NADPH + H+, proton + [FA0706] 6:1;O-acp [3-Oxohexanoyl-(acyl-carrier-protein)] → NADP+ + [FA0706] 6:0;O-acp [(R)-3-Hydroxyhexanoyl-(acyl-carrier-protein)]  (chloroplast)
   Genes: ATBla_1_1G32610

40. 3-hydroxyacyl-(acyl-carrier-protein) dehydratase, EC 4.2.1.59
   [FA0706] 6:0;O-acp [(R)-3-Hydroxyhexanoyl-(acyl-carrier-protein)] → H2O, water + [FA0706] 6:1(2E)-acp [trans-Hex-2-enoyl-(acyl-carrier-protein)]  (chloroplast)
   Genes: ATBla_1_2G22150

41. tetradecanoyl-[acyl-carrier protein] hydrolase
   H2O, water + [FA0706] 14:0-acp [Tetradecanoyl-(acyl-carrier-protein)] → holo-[acyl-carrier-protein] + Tetradecanoic acid  (chloroplast)
   Genes: ATBla_1_3G34200
   Note: Imported from aragem model, gpr from Uniprot

42. hexadecanoyl-[acyl-carrier protein],reduced-ferredoxin:oxygen oxidoreductase (9,10 cis-dehydrogenating) (reversible)
   2 H2O, water + 2 Oxidized ferredoxin + Hexadecenoyl-[acyl-carrier protein] → O2, oxygen + 2 H+, proton + 2 Reduced ferredoxin + [FA0706] 16:0-acp [Hexadecanoyl-[acyl-carrier-protein]]  (chloroplast)
   Genes: ATBla_1_1G42260

43. hexadecanoyl-[acyl-carrier protein],reduced-ferredoxin:oxygen oxidoreductase (9,10 cis-dehydrogenating)
   O2, oxygen + 2 H+, proton + 2 Reduced ferredoxin + [FA0706] 16:0-acp [Hexadecanoyl-[acyl-carrier-protein]] → 2 H2O, water + 2 Oxidized ferredoxin + Hexadecenoyl-[acyl-carrier protein]  (chloroplast)
   Genes: ATBla_1_1G42260

44. hexadecanoyl-[acyl-carrier protein],reduced-ferredoxin:oxygen oxidoreductase (9,10 cis-dehydrogenating) (reversible)
   2 H2O, water + 2 Oxidized ferredoxin + Hexadecenoyl-[acyl-carrier protein] → O2, oxygen + 2 H+, proton + 2 Reduced ferredoxin + [FA0706] 16:0-acp [Hexadecanoyl-[acyl-carrier-protein]]  (chloroplast)
   Genes: ATBla_1_2G42920

45. hexadecanoyl-[acyl-carrier protein],reduced-ferredoxin:oxygen oxidoreductase (9,10 cis-dehydrogenating)
   O2, oxygen + 2 H+, proton + 2 Reduced ferredoxin + [FA0706] 16:0-acp [Hexadecanoyl-[acyl-carrier-protein]] → 2 H2O, water + 2 Oxidized ferredoxin + Hexadecenoyl-[acyl-carrier protein]  (chloroplast)
   Genes: ATBla_1_2G42920

46. hexadecanoyl-[acyl-carrier protein],reduced-ferredoxin:oxygen oxidoreductase (9,10 cis-dehydrogenating) (reversible)
   2 H2O, water + 2 Oxidized ferredoxin + Hexadecenoyl-[acyl-carrier protein] → O2, oxygen + 2 H+, proton + 2 Reduced ferredoxin + [FA0706] 16:0-acp [Hexadecanoyl-[acyl-carrier-protein]]  (chloroplast)
   Genes: ATBla_1_3G11680

47. hexadecanoyl-[acyl-carrier protein],reduced-ferredoxin:oxygen oxidoreductase (9,10 cis-dehydrogenating)
   O2, oxygen + 2 H+, proton + 2 Reduced ferredoxin + [FA0706] 16:0-acp [Hexadecanoyl-[acyl-carrier-protein]] → 2 H2O, water + 2 Oxidized ferredoxin + Hexadecenoyl-[acyl-carrier protein]  (chloroplast)
   Genes: ATBla_1_3G11680

48. hexadecanoyl-[acyl-carrier protein],reduced-ferredoxin:oxygen oxidoreductase (9,10 cis-dehydrogenating) (reversible)
   2 H2O, water + 2 Oxidized ferredoxin + Hexadecenoyl-[acyl-carrier protein] → O2, oxygen + 2 H+, proton + 2 Reduced ferredoxin + [FA0706] 16:0-acp [Hexadecanoyl-[acyl-carrier-protein]]  (chloroplast)
   Genes: ATBla_1_3G11690

49. hexadecanoyl-[acyl-carrier protein],reduced-ferredoxin:oxygen oxidoreductase (9,10 cis-dehydrogenating)
   O2, oxygen + 2 H+, proton + 2 Reduced ferredoxin + [FA0706] 16:0-acp [Hexadecanoyl-[acyl-carrier-protein]] → 2 H2O, water + 2 Oxidized ferredoxin + Hexadecenoyl-[acyl-carrier protein]  (chloroplast)
   Genes: ATBla_1_3G11690

50. hexadecanoyl-[acyl-carrier protein],reduced-ferredoxin:oxygen oxidoreductase (9,10 cis-dehydrogenating) (reversible)
   2 H2O, water + 2 Oxidized ferredoxin + Hexadecenoyl-[acyl-carrier protein] → O2, oxygen + 2 H+, proton + 2 Reduced ferredoxin + [FA0706] 16:0-acp [Hexadecanoyl-[acyl-carrier-protein]]  (chloroplast)
   Genes: ATBla_1_3G11700

51. hexadecanoyl-[acyl-carrier protein],reduced-ferredoxin:oxygen oxidoreductase (9,10 cis-dehydrogenating)
   O2, oxygen + 2 H+, proton + 2 Reduced ferredoxin + [FA0706] 16:0-acp [Hexadecanoyl-[acyl-carrier-protein]] → 2 H2O, water + 2 Oxidized ferredoxin + Hexadecenoyl-[acyl-carrier protein]  (chloroplast)
   Genes: ATBla_1_3G11700

52. hexadecanoyl-[acyl-carrier protein],reduced-ferredoxin:oxygen oxidoreductase (9,10 cis-dehydrogenating) (reversible)
   2 H2O, water + 2 Oxidized ferredoxin + Hexadecenoyl-[acyl-carrier protein] → O2, oxygen + 2 H+, proton + 2 Reduced ferredoxin + [FA0706] 16:0-acp [Hexadecanoyl-[acyl-carrier-protein]]  (chloroplast)
   Genes: ATBla_1_5G24050

53. hexadecanoyl-[acyl-carrier protein],reduced-ferredoxin:oxygen oxidoreductase (9,10 cis-dehydrogenating)
   O2, oxygen + 2 H+, proton + 2 Reduced ferredoxin + [FA0706] 16:0-acp [Hexadecanoyl-[acyl-carrier-protein]] → 2 H2O, water + 2 Oxidized ferredoxin + Hexadecenoyl-[acyl-carrier protein]  (chloroplast)
   Genes: ATBla_1_5G24050

54. hexadecanoyl-[acyl-carrier protein],reduced-ferredoxin:oxygen oxidoreductase (9,10 cis-dehydrogenating) (reversible)
   2 H2O, water + 2 Oxidized ferredoxin + Hexadecenoyl-[acyl-carrier protein] → O2, oxygen + 2 H+, proton + 2 Reduced ferredoxin + [FA0706] 16:0-acp [Hexadecanoyl-[acyl-carrier-protein]]  (chloroplast)
   Genes: ATBla_1_5G24060

55. hexadecanoyl-[acyl-carrier protein],reduced-ferredoxin:oxygen oxidoreductase (9,10 cis-dehydrogenating)
   O2, oxygen + 2 H+, proton + 2 Reduced ferredoxin + [FA0706] 16:0-acp [Hexadecanoyl-[acyl-carrier-protein]] → 2 H2O, water + 2 Oxidized ferredoxin + Hexadecenoyl-[acyl-carrier protein]  (chloroplast)
   Genes: ATBla_1_5G24060

56. hexadecenoyl-[acyl-carrier protein] hydrolase
   H2O, water + Hexadecenoyl-[acyl-carrier protein] → holo-[acyl-carrier-protein] + (9Z)-Hexadecenoic acid  (chloroplast)
   Genes: ATBla_1_3G34200
   Note: Imported from aragem model, gpr from Uniprot

57. stearoyl-(acyl-carrier-protein) 9-desaturase, EC 1.14.19.2
   O2, oxygen + 2 H+, proton + 2 Reduced ferredoxin + [FA0706] 18:0-acp [Stearoyl-(acyl-carrier-protein)] → 2 H2O, water + 2 Oxidized ferredoxin + [FA0706] 18:1(9Z)-acp [Oleoyl-(acyl-carrier-protein)]  (chloroplast)
   Genes: ATBla_1_2G42920

58. stearoyl-(acyl-carrier-protein) 9-desaturase, EC 1.14.19.2
   O2, oxygen + 2 H+, proton + 2 Reduced ferredoxin + [FA0706] 18:0-acp [Stearoyl-(acyl-carrier-protein)] → 2 H2O, water + 2 Oxidized ferredoxin + [FA0706] 18:1(9Z)-acp [Oleoyl-(acyl-carrier-protein)]  (chloroplast)
   Genes: ATBla_1_3G11680

59. stearoyl-(acyl-carrier-protein) 9-desaturase, EC 1.14.19.2
   O2, oxygen + 2 H+, proton + 2 Reduced ferredoxin + [FA0706] 18:0-acp [Stearoyl-(acyl-carrier-protein)] → 2 H2O, water + 2 Oxidized ferredoxin + [FA0706] 18:1(9Z)-acp [Oleoyl-(acyl-carrier-protein)]  (chloroplast)
   Genes: ATBla_1_3G11690

60. stearoyl-(acyl-carrier-protein) 9-desaturase, EC 1.14.19.2
   O2, oxygen + 2 H+, proton + 2 Reduced ferredoxin + [FA0706] 18:0-acp [Stearoyl-(acyl-carrier-protein)] → 2 H2O, water + 2 Oxidized ferredoxin + [FA0706] 18:1(9Z)-acp [Oleoyl-(acyl-carrier-protein)]  (chloroplast)
   Genes: ATBla_1_3G11700

61. stearoyl-(acyl-carrier-protein) 9-desaturase, EC 1.14.19.2
   O2, oxygen + 2 H+, proton + 2 Reduced ferredoxin + [FA0706] 18:0-acp [Stearoyl-(acyl-carrier-protein)] → 2 H2O, water + 2 Oxidized ferredoxin + [FA0706] 18:1(9Z)-acp [Oleoyl-(acyl-carrier-protein)]  (chloroplast)
   Genes: ATBla_1_5G24050

62. stearoyl-(acyl-carrier-protein) 9-desaturase, EC 1.14.19.2
   O2, oxygen + 2 H+, proton + 2 Reduced ferredoxin + [FA0706] 18:0-acp [Stearoyl-(acyl-carrier-protein)] → 2 H2O, water + 2 Oxidized ferredoxin + [FA0706] 18:1(9Z)-acp [Oleoyl-(acyl-carrier-protein)]  (chloroplast)
   Genes: ATBla_1_5G24060

63. 3-oxoacyl-(acyl-carrier-protein) reductase, EC 1.1.1.100
   NADPH + H+, proton + [FA0706] 8:1;O-acp [3-Oxooctanoyl-(acyl-carrier-protein)] → NADP+ + [FA0706] 8:1;O-acp [(3R)-3-Hydroxyoctanoyl-(acyl-carrier-protein)]  (chloroplast)
   Genes: ATBla_1_1G32610

64. 3-hydroxyacyl-(acyl-carrier-protein) dehydratase, EC 4.2.1.59
   [FA0706] 8:1;O-acp [(3R)-3-Hydroxyoctanoyl-(acyl-carrier-protein)] → H2O, water + [FA0706] 8:1(2E)-acp [trans-Oct-2-enoyl-(acyl-carrier-protein)]  (chloroplast)
   Genes: ATBla_1_2G22150

65. 3-hydroxyacyl-(acyl-carrier-protein) dehydratase, EC 4.2.1.59
   [FA0706] 8:1;O-acp [(3R)-3-Hydroxyoctanoyl-(acyl-carrier-protein)] → H2O, water + [FA0706] 8:1(2E)-acp [trans-Oct-2-enoyl-(acyl-carrier-protein)]  (chloroplast)
   Genes: ATBla_1_5G18540

66. 3-oxoacyl-(acyl-carrier-protein) reductase, EC 1.1.1.100
   NADPH + H+, proton + [FA0706] 10:1;O-acp [3-Oxodecanoyl-(acyl-carrier-protein)] → NADP+ + [FA0706] 10:0;O-acp [(R)-3-Hydroxydecanoyl-(acyl-carrier-protein)]  (chloroplast)
   Genes: ATBla_1_1G32610

67. 3-hydroxyacyl-(acyl-carrier-protein) dehydratase, EC 4.2.1.59
   [FA0706] 10:0;O-acp [(R)-3-Hydroxydecanoyl-(acyl-carrier-protein)] → H2O, water + [FA0706] 10:1(2E)-acp [10:1(2E)-acp [trans-Dec-2-enoyl-(acyl-carrier-protein)]]  (chloroplast)
   Genes: ATBla_1_2G22150

68. 3-hydroxyacyl-(acyl-carrier-protein) dehydratase, EC 4.2.1.59
   [FA0706] 10:0;O-acp [(R)-3-Hydroxydecanoyl-(acyl-carrier-protein)] → H2O, water + [FA0706] 10:1(2E)-acp [10:1(2E)-acp [trans-Dec-2-enoyl-(acyl-carrier-protein)]]  (chloroplast)
   Genes: ATBla_1_5G18540

69. Acyl-[acyl-carrier-protein]:malonyl-[acyl-carrier-protein] C-acyltransferase (decarboxylating)
   H+, proton + Malonyl-acyl-carrier-protein + Acetyl-[acyl-carrier protein] → [FA0706] 4:0-acp [Acetoacetyl-(acyl-carrier-protein)] + holo-[acyl-carrier-protein] + CO2, carbon dioxide  (chloroplast)
   Genes: ATBla_1_5G45420

70. 3-hydroxyacyl-(acyl-carrier-protein) dehydratase, EC 4.2.1.59
   [FA0706] 6:0;O-acp [(R)-3-Hydroxyhexanoyl-(acyl-carrier-protein)] → H2O, water + [FA0706] 6:1(2E)-acp [trans-Hex-2-enoyl-(acyl-carrier-protein)]  (chloroplast)
   Genes: ATBla_1_5G18540

71. 3-hydroxyacyl-(acyl-carrier-protein) dehydratase, EC 4.2.1.59
   [FA0706] 18:0;O-acp [(R)-3-Hydroxyoctadecanoyl-(acyl-carrier-protein)] → H2O, water + [FA0706] 18:1(2E)-acp [trans-Octadec-2-enoyl-(acyl-carrier-protein)]  (chloroplast)
   Genes: ATBla_1_5G18540

72. 3-hydroxyacyl-(acyl-carrier-protein) dehydratase, EC 4.2.1.59
   [FA0706] 16:0;O-acp [(3R)-3-Hydroxypalmitoyl-(acyl-carrier-protein)] → H2O, water + [FA0706] 16:1(2E)-acp [trans-Hexadec-2-enoyl-(acyl-carrier-protein)]  (chloroplast)
   Genes: ATBla_1_5G18540

73. 3-hydroxyacyl-(acyl-carrier-protein) dehydratase, EC 4.2.1.59
   [FA0706] 14:0;O-acp [(3R)-3-Hydroxytetradecanoyl-(acyl-carrier-protein)] → H2O, water + [FA0706] 14:1(2E)-acp [trans-Tetradec-2-enoyl-(acyl-carrier-protein)]  (chloroplast)
   Genes: ATBla_1_5G18540

74. 3-hydroxyacyl-(acyl-carrier-protein) dehydratase, EC 4.2.1.59
   [FA0706] 12:0;O-acp [(R)-3-Hydroxydodecanoyl-(acyl-carrier-protein)] → H2O, water + [FA0706] 12:1(2E)-acp [trans-Dodec-2-enoyl-(acyl-carrier-protein)]  (chloroplast)
   Genes: ATBla_1_5G18540

75. malonyl-CoA:[acyl-carrier-protein] S-malonyltransferase (reversible), EC 2.3.1.39, 2.3.1.85, 2.3.1.86, 2.3.1.-
   Malonyl-acyl-carrier-protein + CoA → [FA0705] CoA 3:1;O2 [Malonyl-Coenzyme A] + holo-[acyl-carrier-protein]  (chloroplast)
   Genes: ATBla_1_2G29520

76. 3-hydroxyacyl-(acyl-carrier-protein) dehydratase, EC 4.2.1.59
   [FA0706] 4:0;3OH-acp [(3R)-3-Hydroxybutanoyl-(acyl-carrier-protein)] → [FA0706] 4:1(2E)-acp [But-2-enoyl-(acyl-carrier-protein)] + H2O, water  (chloroplast)
   Genes: ATBla_1_5G18540

77. A-CoA carboxylase, EC 6.4.1.2
   Adenosine 5-triphosphate + [FA0705] CoA 2:0 [Acetyl coenzyme A] + Bicarbonate → Adenosine 5-diphosphate + Orthophosphate + H+, proton + [FA0705] CoA 3:1;O2 [Malonyl-Coenzyme A]  (chloroplast)
   Genes: ATBla_1_2G37200 and ATBla_1_5G24200 and ATBla_1_5G35700 and AtCg00500

78. (3R)-3-hydroxyacyl-[acyl-carrier-protein]:NADP+ oxidoreductase
   NADP+ + (3R)-3-Hydroxyacyl-[acyl-carrier protein] → NADPH + H+, proton + 3-Oxoacyl-[acyl-carrier protein]  (chloroplast)
   Genes: ATBla_1_1G32610
   Note: Imported from aragem model, gpr from Uniprot

Genes: ATBla_1_2G37200, ATBla_1_5G23370, ATBla_1_5G35700, AtCg00500, ATBla_1_5G24200, ATBla_1_1G17380, ATBla_1_3G34200, ATBla_1_2G22150, ATBla_1_5G18540, ATBla_1_1G32610, ATBla_1_1G55350, ATBla_1_5G45420, ATBla_1_2G29520, ATBla_1_1G42260, ATBla_1_2G42920, ATBla_1_3G11680, ATBla_1_3G11690, ATBla_1_3G11700, ATBla_1_5G24050, ATBla_1_5G24060